Glycerophospholipid metabolism in Shewanella baltica
Subsystem of Shewanella_baltica_S32_bc27_testmultiplegenomes (TheMEMOLab/SalmonMicrobialGenomeAtlas_SMGA), a genome-scale metabolic model of Shewanella baltica. It holds 6 reactions and 6 genes.
The model file names no subsystems; reactions are grouped by the subsystem or pathway that their identifiers have in BiGG, VMH, KEGG or MetaCyc, so a group may be only a fragment of its pathway.

reaction | equation | compartment | EC | gene rule | PMID
sn Glycero 3 phosphocholine glycerophosphohydrolase | H2O + Sn-Glycero-3-phosphocholine → H+ + Glycerol 3-phosphate + Choline | cytosol | 3.1.4.2, 3.1.4.46 | Shewanella_baltica_S32_bc27__testmultiplegenomes.RAST.CDS.98 or Shewanella_baltica_S32_bc27__testmultiplegenomes.RAST.CDS.718 or Shewanella_baltica_S32_bc27__testmultiplegenomes.RAST.CDS.577 | -
sn Glycerol 3 phosphate NAD plus 2 oxidoreductase | Nicotinamide adenine dinucleotide + Glycerol 3-phosphate ⇌ H+ + Nicotinamide adenine dinucleotide - reduced + Dihydroxyacetone phosphate | cytosol | 1.1.1.8, 1.1.1.94 | Shewanella_baltica_S32_bc27__testmultiplegenomes.RAST.CDS.53 | -
sn Glycerol 3 phosphate NADP plus 2 oxidoreductase | Nicotinamide adenine dinucleotide phosphate + Glycerol 3-phosphate ⇌ H+ + Nicotinamide adenine dinucleotide phosphate - reduced + Dihydroxyacetone phosphate | cytosol | 1.1.1.94 | Shewanella_baltica_S32_bc27__testmultiplegenomes.RAST.CDS.53 | -
sn Glycerol 3 phosphate acceptor 2 oxidoreductase | H+ + Flavin adenine dinucleotide oxidized + Glycerol 3-phosphate ⇌ Flavin adenine dinucleotide reduced + Dihydroxyacetone phosphate | cytosol | 1.1.5.3, 1.1.99.5 | Shewanella_baltica_S32_bc27__testmultiplegenomes.RAST.CDS.3600 | -
CTP sn glycerol 3 phosphate cytidylyltransferase | CTP + Glycerol 3-phosphate → Diphosphate + CDPglycerol | cytosol | 2.7.7.39 | Shewanella_baltica_S32_bc27__testmultiplegenomes.RAST.CDS.2738 | -
sn Glycero 3 phosphoethanolamine glycerophosphohydrolase | H2O + Sn-Glycero-3-phosphoethanolamine → H+ + Glycerol 3-phosphate + Ethanolamine | cytosol | 3.1.4.2, 3.1.4.46 | Shewanella_baltica_S32_bc27__testmultiplegenomes.RAST.CDS.577 or Shewanella_baltica_S32_bc27__testmultiplegenomes.RAST.CDS.718 or Shewanella_baltica_S32_bc27__testmultiplegenomes.RAST.CDS.98 | -